Glyoxylate and dicarboxylate metabolism in Lactobacillus ultunensis DSM 16047
Subsystem of Lactobacillus ultunensis DSM 16047 (Tjmoutinho/Lactobacillus), a genome-scale metabolic model of Lactobacillus ultunensis DSM 16047. It holds 3 reactions and 3 genes.
The model file names no subsystems; reactions are grouped by the subsystem or pathway that their identifiers have in BiGG, VMH, KEGG or MetaCyc, so a group may be only a fragment of its pathway.

reaction | equation | compartment | EC | gene rule | PMID
rxn00324_c: Glycolate:NADP+ oxidoreductase | NADP + Glycolate <=> NADPH + Glyoxalate + H+ | cytosol | 1.1.1.26, 1.1.1.79 | 525365_._3_._peg_._252 and 525365_._3_._peg_._252 | -
rxn00512_c: Glycolate:NAD+ oxidoreductase | NAD + Glycolate <=> NADH + Glyoxalate + H+ | cytosol | 1.1.1.26, 1.1.1.29, 1.1.99.14 | (525365_._3_._peg_._252 and 525365_._3_._peg_._252) or 525365_._3_._peg_._252 | -
rxn01014_c: hydroxypyruvate carboxy-lyase (glycolaldehyde-forming) | H+ + Hydroxypyruvate <=> CO2 + Glycolaldehyde | cytosol | 4.1.1.40 | 525365_._3_._peg_._11 or 525365_._3_._peg_._1169 | -